Cardiolipin Biosynthesis CL(18:2(9Z,12Z)/18:0/22:5(7Z,10Z,13Z,16Z,19Z)/20:5(5Z,8Z,11Z,14Z,17Z)) (SMP0295122)

Organism: Mus musculus
Category: Metabolite Pathway / Metabolic

Description
Cardiolipin (CL) is an important component of the inner mitochondrial membrane where it constitutes about 20% of the total lipid composition. It is essential for the optimal function of numerous enzymes that are involved in mitochondrial energy metabolism (Wikipedia). Cardiolipin biosynthesis occurs mainly in the mitochondria, but there also exists an alternative synthesis route for CDP-diacylglycerol that takes place in the endoplasmic reticulum. This second route may supplement this pathway. All membrane-localized enzymes are coloured dark green in the image. First, dihydroxyacetone phosphate (or glycerone phosphate) from glycolysis is used by the cytosolic enzyme glycerol-3-phosphate dehydrogenase [NAD(+)] to synthesize sn-glycerol 3-phosphate. Second, the mitochondrial outer membrane enzyme glycerol-3-phosphate acyltransferase esterifies an acyl-group to the sn-1 position of sn-glycerol 3-phosphate to form 1-acyl-sn-glycerol 3-phosphate (lysophosphatidic acid or LPA). Third, the enzyme 1-acyl-sn-glycerol-3-phosphate acyltransferase converts LPA into phosphatidic acid (PA or 1,2-diacyl-sn-glycerol 3-phosphate) by esterifying an acyl-group to the sn-2 position of the glycerol backbone. PA is then transferred to the inner mitochondrial membrane to continue cardiolipin synthesis. Fourth, magnesium-dependent phosphatidate cytidylyltransferase catalyzes the conversion of PA into CDP-diacylglycerol. Fifth, CDP-diacylglycerol--glycerol-3-phosphate 3-phosphatidyltransferase synthesizes phosphatidylglycerophosphate (PGP). Sixth, phosphatidylglycerophosphatase and protein-tyrosine phosphatase dephosphorylates PGP to form phosphatidylglycerol (PG). Last, cardiolipin synthase catalyzes the synthesis of cardiolipin by transferring a phosphatidyl group from a second CDP-diacylglycerol to PG. It requires a divalent metal cation cofactor.

Proteins
Glycerol-3-phosphate dehydrogenase [NAD(+)], cytoplasmic (Gpd1, P13707); Glycerol-3-phosphate dehydrogenase [NAD(+)], cytoplasmic (Gpd1, Q5DTS5); 1-Acyl-sn-glycerol-3-phosphate acyltransferase epsilon (Agpat5, Q9D1E8); 1-acyl-sn-glycerol-3-phosphate acyltransferase epsilon (Agpat5, Q8CGN6); Phosphatidate cytidylyltransferase 2 (Cds2, Q99L43); Phosphatidate cytidylyltransferase 2 (Cds2, Q6NSU1); CDP-diacylglycerol--glycerol-3-phosphate 3-phosphatidyltransferase, mitochondrial (Pgs1, Q8BHF7); CDP-diacylglycerol--glycerol-3-phosphate 3-phosphatidyltransferase, mitochondrial (Pgs1, Q8R4R7); Phosphatidylglycerophosphatase and protein-tyrosine phosphatase 1 (Ptpmt1, Q66GT5); Phosphatidylglycerophosphatase and protein-tyrosine phosphatase 1 (Ptpmt1, Q9D622); Glycerol-3-phosphate acyltransferase; Cardiolipin synthase

Genes in the diagram
Gpam, Crls1

Metabolites
CDP-DG(18:2(9Z,12Z)/18:0); Coenzyme A; Cytidine monophosphate; Cytidine triphosphate; Dihydroxyacetone phosphate; Glycerol 3-phosphate; Hydrogen Ion; Linoleoyl-CoA; LysoPA(18:2(9Z,12Z)/0:0); NAD; NADH; PA(18:2(9Z,12Z)/18:0); PG(16:0/16:0); PGP(18:2(9Z,12Z)/18:0); Phosphate; Pyrophosphate; Stearoyl-CoA; Water

Reactions among these elements
1. Dihydroxyacetone phosphate + NADH => Glycerol 3-phosphate + NAD; enzyme: Glycerol-3-phosphate dehydrogenase [NAD(+)], cytoplasmic (Gpd1)
2. Linoleoyl-CoA + Glycerol 3-phosphate => Coenzyme A + LysoPA(18:2(9Z,12Z)/0:0); enzyme: Glycerol-3-phosphate acyltransferase (Gpam), glycerol-3-phosphate acyltransferase
3. LysoPA(18:2(9Z,12Z)/0:0) + Stearoyl-CoA => PA(18:2(9Z,12Z)/18:0) + Coenzyme A; enzyme: 1-Acyl-sn-glycerol-3-phosphate acyltransferase epsilon (Agpat5)
4. Cytidine triphosphate + PA(18:2(9Z,12Z)/18:0) => Pyrophosphate + CDP-DG(18:2(9Z,12Z)/18:0); enzyme: Phosphatidate cytidylyltransferase 2 (Cds2)
5. CDP-DG(18:2(9Z,12Z)/18:0) + Glycerol 3-phosphate => PGP(18:2(9Z,12Z)/18:0) + Cytidine monophosphate; enzyme: CDP-diacylglycerol--glycerol-3-phosphate 3-phosphatidyltransferase, mitochondrial (Pgs1)

References
PMID 3027100, PMID 3755721, PMID 3015943, PMID 1721057, PMID 16682971, PMID 16141072